1950396.0 (lanl/friendlyNets): Glutathione metabolism
Organism: Bacteroidales bacterium UBA1217
3 reactions and 5 genes.
The model file names no subsystems; reactions are grouped by the subsystem or pathway that their identifiers have in BiGG, VMH, KEGG or MetaCyc, so a group may be only a fragment of its pathway.

1. Glutathione:hydrogen-peroxide oxidoreductase (rxn00205_c0), EC 1.11.1.9
   2 GSH + H2O2 → Oxidized glutathione + 2 H2O  (cytosol)
   Genes: MDA3823054.1

2. glutathione gamma-glutamylaminopeptidase (rxn00350_c0), EC 2.3.2.2, 3.4.19.13
   H2O + GSH ⇌ L-Glutamate + Cys-Gly  (cytosol)
   Genes: MDA3821278.1

3. L-cysteinylglycine dipeptidase (rxn00650_c0), EC 3.4.11.1, 3.4.11.2, 3.4.11.23
   H2O + Cys-Gly ⇌ Glycine + L-Cysteine  (cytosol)
   Genes: MDA3822632.1 or MDA3822198.1 or MDA3822198.1 or MDA3822746.1

Genes: MDA3822632.1, MDA3822198.1, MDA3822746.1, MDA3823054.1, MDA3821278.1